Biosynthesis of secondary metabolites - Triticum aestivum (bread wheat) (part 5 of 7)
KEGG pathway taes01110
Organism: Triticum aestivum (bread wheat) (Eukaryotes > Plants > Monocots > Grass family)
Projected from a reference pathway through KEGG orthologs, so not all of it need apply to this organism.

Further reactions:
Caffeic aldehyde <=> Coniferyl aldehyde. Caffeic aldehyde + S-Adenosyl-L-methionine <=> Coniferyl aldehyde + S-Adenosyl-L-homocysteine (R06574, EC 2.1.1.68). Catalysed by caffeic acid 3-O-methyltransferase / acetylserotonin O-methyltransferase / flavone 3'-O-methyltransferase: 123147740, 123177153, 123178260.
Coniferyl aldehyde <=> Ferulate. Coniferyl aldehyde + H2O + NAD+ <=> Ferulate + NADH + H+ (R05700, EC 1.2.1.68). Catalysed by coniferyl-aldehyde dehydrogenase: 123058353, 123060778, 123063013, 123071905, 123080224, 123094765, 123148107, 123151902, 123157455, 123157456, 123164615, 123168948, 123182453.
Coniferyl aldehyde <=> Ferulate. Coniferyl aldehyde + H2O + NADP+ <=> Ferulate + NADPH + H+ (R05701, EC 1.2.1.68). Catalysed by coniferyl-aldehyde dehydrogenase: 123058353, 123060778, 123063013, 123071905, 123080224, 123094765, 123148107, 123151902, 123157455, 123157456, 123164615, 123168948, 123182453.
4-Coumaryl alcohol <=> p-Hydroxyphenyl lignin (R04007, EC 1.11.1.7). Catalysed by peroxidase: 100136987, 100136988, 100192163, 100192164, 100415849, 100415852, 123038290, 123039730, 123040474, 123040475, 123040476, 123040477, 123040478, 123040632, 123040634, 123040636, 123040637, 123040639, 123040643, 123040644, 123040901, 123040903, 123040904, 123040908, 123040909, 123040912, 123040915, 123041289, 123041290, 123041291, 123041399, 123041551, 123041590, 123042028, 123042115, 123042395, 123042538, 123042893, 123042901, 123042902, 123042903, 123042908, 123042909, 123042911, 123042913, 123042914, 123042915, 123043009, 123043697, 123043698, 123043701, 123043704, 123043705, 123043706, 123043707, 123044039, 123045090, 123045148, 123045698, 123045918, 123046833, 123047021, 123047544, 123047552, 123047553, 123048565, 123048566, 123048689, 123048711, 123048712, 123048715, 123048716, 123048717, 123048891, 123048911, 123048912, 123048913, 123048914, 123048917, 123048918, 123048919, 123048920, 123048922, 123048923, 123048924, 123048927, 123049282, 123049390, 123049562, 123049986, 123050342, 123050785, 123050786, 123050787, 123050790, 123050791, 123050792, 123050794, 123050885, 123051566, 123051567, 123051568, 123051570, 123052925, 123052972, 123052973, 123053572, 123053783, 123054627, 123054855, 123055352, 123055354, 123055355, 123055356, 123055358, 123055645, 123055691, 123058065, 123058109, 123058113, 123058134, 123058450, 123058620, 123058621, 123058622, 123058623, 123058838, 123058971, 123058972, 123058982, 123059524, 123059525, 123059529, 123059535, 123059543, 123061023, 123061025, 123061026, 123061031, 123061077, 123061385, 123061400, 123062187, 123062278, 123064711, 123065075, 123065104, 123065150, 123065525, 123065726, 123065728, 123065729, 123065998, 123066123, 123066124, 123066126, 123066127, 123066129, 123066130, 123066187, 123066884, 123067433, 123068315, 123069609, 123069612, 123069613, 123069615, 123069619, 123069666, 123070309, 123071038, 123072695, 123072701, 123074248, 123074288, 123074312, 123074809, 123074811, 123075045, 123075188, 123075190, 123075191, 123075192, 123075844, 123076278, 123076867, 123077624, 123078096, 123078097, 123078099, 123078101, 123078151, 123078760, 123078819, 123079302, 123079304, 123079411, 123079825, 123080876, 123080878, 123080888, 123081658, 123081783, 123081903, 123081919, 123081928, 123082259, 123082930, 123083020, 123083021, 123083170, 123083355, 123085237, 123085240, 123086483, 123086484, 123086485, 123086537, 123087641, 123087649, 123087657, 123087667, 123087681, 123087684, 123087994, 123088281, 123088370, 123088377, 123089493, 123089495, 123089528, 123089773, 123090028, 123091507, 123091508, 123091674, 123091943, 123092280, 123092858, 123093775, 123094147, 123094250, 123094364, 123094434, 123094601, 123094646, 123094689, 123094835, 123094836, 123094846, 123095027, 123095028, 123095154, 123095242, 123095258, 123095274, 123095306, 123095353, 123095364, 123096343, 123096380, 123096388, 123096398, 123096406, 123096414, 123096471, 123096472, 123096791, 123098140, 123098142, 123098442, 123099010, 123099733, 123099926, 123099934, 123099945, 123100008, 123100110, 123100580, 123100751, 123102653, 123103175, 123103407, 123103477, 123103565, 123104047, 123104317, 123104339, 123105121, 123105951, 123107524, 123107866, 123107869, 123107870, 123107872, 123107972, 123108376, 123108550, 123108552, 123108553, 123108554, 123108555, 123108556, 123108557, 123108558, 123110643, 123111371, 123112275, 123112512, 123112586, 123113412, 123115454, 123116662, 123116840, 123117019, 123117020, 123117023, 123117137, 123119846, 123120361, 123121797, 123122082, 123122929, 123125258, 123125416, 123125583, 123125584, 123125585, 123125588, 123125706, 123127034, 123128366, 123128512, 123128978, 123129319, 123130021, 123130109, 123130110, 123130111, 123130113, 123130114, 123130127, 123130241, 123130366, 123130984, 123131236, 123131237, 123132381, 123132392, 123133392, 123133394, 123133396, 123133427, 123134543, 123134591, 123134784, 123134895, 123135532, 123135533, 123135651, 123136297, 123136433, 123136443, 123138218, 123138383, 123138488, 123138504, 123138521, 123139629, 123140782, 123140783, 123140889, 123140891, 123140917, 123141276, 123141847, 123141850, 123142071, 123142074, 123142417, 123143227, 123143228, 123143229, 123143799, 123143956, 123145482, 123145523, 123145638, 123146891, 123146925, 123147832, 123147949, 123147953, 123147954, 123148707, 123148753, 123148979, 123148981, 123149179, 123150095, 123150111, 123151125, 123151335, 123151423, 123151592, 123151626, 123151628, 123151632, 123151633, 123152087, 123152239, 123152275, 123152291, 123152298, 123152420, 123152510, 123153139, 123153158, 123153257, 123153363, 123153451, 123154246, 123154382, 123154556, 123154562, 123154588, 123156231, 123156302, 123156322, 123156323, 123156324, 123157228, 123157327, 123157739, 123158112, 123159438, 123159915, 123160038, 123160071, 123160195, 123160281, 123160363, 123160760, 123161047, 123161163, 123161189, 123161259, 123161278, 123161342, 123161386, 123161420, 123161455, 123161527, 123161548, 123161575, 123161576, 123161622, 123161710, 123161762, 123161813, 123162022, 123162197, 123162363, 123162576, 123162590, 123162759, 123162898, 123163019, 123164003, 123164075, 123165141, 123165392, 123165402, 123165410, 123165418, 123165422, 123165861, 123165910, 123165912, 123166107, 123166196, 123166288, 123166370, 123166439, 123166459, 123166531, 123166538, 123166586, 123166621, 123166692, 123166910, 123167007, 123167064, 123167122, 123167286, 123167639, 123167675, 123167912, 123168167, 123168223, 123168516, 123168526, 123168686, 123168716, 123168741, 123168802, 123168804, 123168896, 123168956, 123169043, 123169075, 123169185, 123169245, 123169288, 123169347, 123169395, 123169540, 123169732, 123169869, 123169875, 123169907, 123169908, 123169940, 123169993, 123170058, 123170122, 123170249, 123170435, 123170561, 123170776, 123171183, 123171322, 123171333, 123171344, 123171355, 123172065, 123172089, 123172097, 123172105, 123172114, 123172125, 123172131, 123172143, 123172164, 123172175, 123172222, 123172224, 123172532, 123172533, 123172925, 123173167, 123173183, 123173851, 123174155, 123174552, 123175173, 123175188, 123175516, 123176051, 123176295, 123177856, 123177879, 123178016, 123178125, 123180333, 123180335, 123180481, 123180799, 123182394, 123182508, 123184598, 123184599, 123184726, 123184731, 123184735, 123184736, 123184739, 123184741, 123184894, 123184898, 123184901, 123184902, 123184903, 123184911, 123184912, 123184913, 123184917, 123185217, 123185487, 123185674, 123186045, 123186125, 123186686, 123186689, 123186690, 123186691, 123186695, 123186698, 123186699, 123186703, 123186704, 123186812, 123186813, 123187495, 123187496, 123187497, 123187501, 123187502, 123188873, 123189483, 123189671, 123190266, 123190339, 123190695, 123190754, 123191163, 123191171, 123191172, 123191173, 123191509, 542955, 543287, 543312, 543313, 543365, 606365; peroxiredoxin 6: 100415869, 543108.
5-O-Caffeoylshikimic acid <=> Caffeate. 5-O-Caffeoylshikimic acid + H2O <=> Caffeate + Shikimate (R10701, EC 3.1.1.-). Catalysed by caffeoylshikimate esterase: 123046081, 123053962, 123120590, 123189859, 123053244, 123061839, 123070532, 123078941, 123104341, 123106892, 123112623, 123114752, 123122112, 123124632, 123129568, 123181775.
Sinapoyl aldehyde <=> Sinapoyl-CoA. Sinapoyl aldehyde + CoA + NADP+ <=> Sinapoyl-CoA + NADPH + H+ (R02220, EC 1.2.1.44). Catalysed by cinnamoyl-CoA reductase: 100127082, 123087591, 123101614, 123102338, 123103319, 123106597, 123112098, 123113481, 123114335, 123114336, 123115732, 123115733, 123117055, 123119527, 123119528, 123120738, 123123830, 123123832, 123128924, 123129792, 123131297, 123131300, 123131303, 123132474, 123134969, 123134972, 123134973, 123134975, 123134986, 123134987, 123136544, 123142124, 123142127, 123142130, 123142143, 123142749, 123144051, 123150180, 123158330, 123158355, 123167495, 123167496, 542866, 543055.
Sinapoyl aldehyde <=> Sinapate. Sinapoyl aldehyde + NAD+ + H2O <=> Sinapate + NADH + H+ (R07441, EC 1.2.1.68). Catalysed by coniferyl-aldehyde dehydrogenase: 123058353, 123060778, 123063013, 123071905, 123080224, 123094765, 123148107, 123151902, 123157455, 123157456, 123164615, 123168948, 123182453.
Sinapoyl aldehyde <=> Sinapate. Sinapoyl aldehyde + NADP+ + H2O <=> Sinapate + NADPH + H+ (R07442, EC 1.2.1.68). Catalysed by coniferyl-aldehyde dehydrogenase: 123058353, 123060778, 123063013, 123071905, 123080224, 123094765, 123148107, 123151902, 123157455, 123157456, 123164615, 123168948, 123182453.
Geranylgeranyl diphosphate <=> Phytyl diphosphate. Geranylgeranyl diphosphate + 3 H+ + 3 NADPH <=> Phytyl diphosphate + 3 NADP+ (R02063, EC 1.3.1.83). Catalysed by geranylgeranyl diphosphate/geranylgeranyl-bacteriochlorophyllide a reductase: 123061037, 123069628, 123078110, 123128382, 123138239, 780623.
Geranylgeranyl diphosphate <=> 9alpha-Copalyl diphosphate (R06312, EC 5.5.1.14). Catalysed by syn-copalyl-diphosphate synthase: 100286848, 100415837, 123040050, 123040053, 123040056, 123042578, 123048255, 123048260, 123055050, 123170790, 123184292, 123184306, 123186463, 123187001.
Stemod-13(17)-ene <=> syn-Stemoden-19-oate. Stemod-13(17)-ene + 3 Oxygen + 3 [Reduced NADPH---hemoprotein reductase] <=> syn-Stemoden-19-oate + 3 [Oxidized NADPH---hemoprotein reductase] + 4 H2O (R09921, EC 1.14.14.111). Catalysed by 9beta-pimara-7,15-diene oxidase: 123041873, 123041878, 123043471, 123046476, 123048254, 123048256, 123048257, 123048258, 123049849, 123049853, 123054377, 123055487, 123057860, 123063080, 123064868, 123071979, 123074029, 123075233, 123100267, 123126305, 123169592, 123184294, 123184298, 123184300, 123184301, 123184302, 123185921, 123185949, 123190208.
9alpha-Copalyl diphosphate <=> 9beta-Pimara-7,15-diene. 9alpha-Copalyl diphosphate <=> 9beta-Pimara-7,15-diene + Diphosphate (R09117, EC 4.2.3.35). Catalysed by syn-pimara-7,15-diene synthase: 100873130, 100873132, 123040055, 123040057, 123048259, 123055484, 123184297, 123184304.
9beta-Pimara-7,15-diene <=> 9beta-Pimara-7,15-dien-19-oate. 9beta-Pimara-7,15-diene + 3 Oxygen + 3 [Reduced NADPH---hemoprotein reductase] <=> 9beta-Pimara-7,15-dien-19-oate + 3 [Oxidized NADPH---hemoprotein reductase] + 4 H2O (R09865, EC 1.14.14.111). Catalysed by 9beta-pimara-7,15-diene oxidase: 123041873, 123041878, 123043471, 123046476, 123048254, 123048256, 123048257, 123048258, 123049849, 123049853, 123054377, 123055487, 123057860, 123063080, 123064868, 123071979, 123074029, 123075233, 123100267, 123126305, 123169592, 123184294, 123184298, 123184300, 123184301, 123184302, 123185921, 123185949, 123190208.
Geranylgeranyl diphosphate <=> all-trans-Nonaprenyl diphosphate. Geranylgeranyl diphosphate + 5 Isopentenyl diphosphate <=> all-trans-Nonaprenyl diphosphate + 5 Diphosphate (R09251, EC 2.5.1.85). Catalysed by all-trans-nonaprenyl-diphosphate synthase: 123069734, 123183265.
ent-7alpha-Hydroxykaur-16-en-19-oic acid <=> 6beta,7beta-Dihydroxykaurenoic acid. ent-7alpha-Hydroxykaur-16-en-19-oic acid + [Reduced NADPH---hemoprotein reductase] + Oxygen <=> 6beta,7beta-Dihydroxykaurenoic acid + [Oxidized NADPH---hemoprotein reductase] + H2O (R06296, EC 1.14.14.107). Catalysed by ent-kaurenoic acid monooxygenase: 100859955, 123088429, 123152052.
all-trans-Neurosporene <=> beta-Zeacarotene (R04801, EC 5.5.1.19). Catalysed by lycopene beta-cyclase: 101290666, 123127204, 123136803.
Dimethylallyl diphosphate <=> tRNA containing 6-isopentenyladenosine. Dimethylallyl diphosphate + tRNA adenine <=> Diphosphate + tRNA containing 6-isopentenyladenosine (R01122, EC 2.5.1.75). Catalysed by tRNA dimethylallyltransferase: 123049268, 123149870, 123162461, 123169899, 123185361.
cis-Zeatin <=> O-beta-D-Glucopyranosyl-cis-zeatin. UDP-glucose + cis-Zeatin <=> UDP + O-beta-D-Glucopyranosyl-cis-zeatin (R07260, EC 2.4.1.215). Catalysed by cis-zeatin O-glucosyltransferase: 101290680, 101664693, 123041799, 123042193, 123043852, 123046358, 123046359, 123046361, 123048821, 123050132, 123054211, 123054212, 123054214, 123054215, 123067448, 123154472, 123159468, 123166546, 123185860, 123186183, 123187636, 123190105, 123190107.
Dimethylallyl diphosphate <=> N6-(delta2-Isopentenyl)-adenosine 5'-monophosphate. Dimethylallyl diphosphate + AMP <=> Diphosphate + N6-(delta2-Isopentenyl)-adenosine 5'-monophosphate (R04038, EC 2.5.1.27). Catalysed by adenylate dimethylallyltransferase (cytokinin synthase): 101290601, 101290602, 101290678, 123056848, 123058494, 123065576, 123067418, 123101319, 123108136, 123114770, 123117349, 123120515, 123125875, 123144059, 123175463, 123180738.
N6-(delta2-Isopentenyl)-adenosine 5'-monophosphate <=> trans-Zeatin riboside monophosphate. N6-(delta2-Isopentenyl)-adenosine 5'-monophosphate + [Reduced NADPH---hemoprotein reductase] + Oxygen <=> trans-Zeatin riboside monophosphate + [Oxidized NADPH---hemoprotein reductase] + H2O (R08055). Catalysed by cytokinin trans-hydroxylase: 123107025, 123116150, 123124776, 123153410, 123160811, 123169838.
Dihydrozeatin <=> Dihydrozeatin-O-glucoside. Dihydrozeatin + UDP-glucose <=> Dihydrozeatin-O-glucoside + UDP (R08076, EC 2.4.1.-). Catalysed by UDP-glucosyltransferase 73C: 101290607, 101290609, 123040506, 123058031, 123069073, 123077588, 123077947, 123083984, 123094207, 123099339, 123104003, 123105443, 123114256, 123114257, 123123741, 123124915, 123152056, 123152096, 123152097, 123154304, 123156150, 123156434, 123157706, 123160674, 123164078, 123164716, 123166605, 123168669, 123180686.
N6-(Delta2-Isopentenyl)-adenine <=> Adenine. N6-(Delta2-Isopentenyl)-adenine + H2O + Acceptor <=> Adenine + 3-Methyl-2-butenal + Reduced acceptor (R05708, EC 1.5.99.12). Catalysed by cytokinin dehydrogenase: 100682455, 100682456, 101290595, 101290604, 101290606, 101290671, 123046080, 123046279, 123053593, 123053961, 123057975, 123058082, 123058083, 123062219, 123063416, 123065141, 123070964, 123072395, 123074137, 123074275, 123074281, 123079353, 123080639, 123121802, 123130341, 123130577, 123134105, 123149681, 123154057, 123157354, 123158090, 123165939, 123169883, 123181110, 123181824, 542876.
Dimethylallyl diphosphate <=> Isopentenyladenosine-5'-triphosphate. Dimethylallyl diphosphate + ATP <=> Isopentenyladenosine-5'-triphosphate + Diphosphate (R08051, EC 2.5.1.112). Catalysed by adenylate dimethylallyltransferase (cytokinin synthase): 101290601, 101290602, 101290678, 123056848, 123058494, 123065576, 123067418, 123101319, 123108136, 123114770, 123117349, 123120515, 123125875, 123144059, 123175463, 123180738.
Isopentenyladenosine-5'-triphosphate <=> trans-Zeatin riboside triphosphate. Isopentenyladenosine-5'-triphosphate + [Reduced NADPH---hemoprotein reductase] + Oxygen <=> trans-Zeatin riboside triphosphate + [Oxidized NADPH---hemoprotein reductase] + H2O (R08053). Catalysed by cytokinin trans-hydroxylase: 123107025, 123116150, 123124776, 123153410, 123160811, 123169838.
Dimethylallyl diphosphate <=> 1-Hydroxy-2-methyl-2-butenyl 4-diphosphate. Dimethylallyl diphosphate + 2 Oxidized ferredoxin + H2O <=> 1-Hydroxy-2-methyl-2-butenyl 4-diphosphate + 2 Reduced ferredoxin + 2 H+ (R08210, EC 1.17.7.4). Catalysed by 4-hydroxy-3-methylbut-2-en-1-yl diphosphate reductase: 123086975, 123090995, 123096008.
Menaquinone <=> Menaquinol. Menaquinone + H+ + NADH <=> Menaquinol + NAD+ (R02964, EC 1.6.5.2). Catalysed by NAD(P)H dehydrogenase (quinone): 123041286, 123043477, 123043824, 123048813, 123049278, 123049279, 123051690, 123061454, 123062269, 123071027, 123079401, 123081838, 123094951, 123100024, 123105020, 123113309, 123119003, 123122824, 123138602, 123152487, 123153312, 123161194, 123161883, 123168358, 123169998, 123180873, 123182518, 123184820, 123184821, 123185340, 123185341, 123185342, 123185343.
Phylloquinol <=> Phylloquinone. Phylloquinone + NADH + H+ <=> Phylloquinol + NAD+ (R03816, EC 1.6.5.2). Catalysed by NAD(P)H dehydrogenase (quinone): 123041286, 123043477, 123043824, 123048813, 123049278, 123049279, 123051690, 123061454, 123062269, 123071027, 123079401, 123081838, 123094951, 123100024, 123105020, 123113309, 123119003, 123122824, 123138602, 123152487, 123153312, 123161194, 123161883, 123168358, 123169998, 123180873, 123182518, 123184820, 123184821, 123185340, 123185341, 123185342, 123185343.
L-Glutamate <=> 2-Oxoglutarate. 2 L-Glutamate + NAD+ <=> L-Glutamine + 2-Oxoglutarate + NADH + H+ (R00093, EC 1.4.1.14). Catalysed by glutamate synthase (NADH): 123061864, 123070558, 123078967.
2-Oxoglutarate <=> Succinyl-CoA. 2-Oxoglutarate + CoA + NAD+ <=> Succinyl-CoA + CO2 + NADH + H+ (R08549, EC 1.2.1.105). Catalysed by 2-oxoglutarate dehydrogenase E1 component: 123043482, 123045313, 123051342, 123053148, 123187295, 123189063; dihydrolipoyl dehydrogenase: 123038214, 123038886, 123108104, 123113336, 123114079, 123180227, 123180580, 123180603, 123189229; 2-oxoglutarate dehydrogenase E2 component (dihydrolipoamide succinyltransferase): 123043269, 123051135, 123086904, 123091065, 123096080, 123187089.
L-Glutamate <=> L-Glutamyl 5-phosphate. ATP + L-Glutamate <=> ADP + L-Glutamyl 5-phosphate (R00239, EC 2.7.2.11). Catalysed by delta-1-pyrroline-5-carboxylate synthetase: 123062592, 123071410, 123079750, 123135734, 123182224, 606368.
L-Glutamate <=> N-Acetyl-L-glutamate. Acetyl-CoA + L-Glutamate <=> CoA + N-Acetyl-L-glutamate (R00259, EC 2.3.1.1). Catalysed by glutamate N-acetyltransferase / amino-acid N-acetyltransferase: 123085481, 123092565, 123097867; amino-acid N-acetyltransferase: 123044397, 123052261, 123150984, 123156316, 123164033, 123188140.
N-Acetyl-L-glutamate <=> N-Acetyl-L-glutamate 5-phosphate. ATP + N-Acetyl-L-glutamate <=> ADP + N-Acetyl-L-glutamate 5-phosphate (R02649, EC 2.7.2.8). Catalysed by acetylglutamate kinase: 123046404, 123054249, 123058924, 123127945, 123137683, 123145044, 123190136.
Uroporphyrinogen I <=> Coproporphyrinogen I. Uroporphyrinogen I <=> Coproporphyrinogen I + 4 CO2 (R04972, EC 4.1.1.37). Catalysed by uroporphyrinogen decarboxylase: 123078601.
Protoporphyrin <=> Magnesium protoporphyrin. ATP + Protoporphyrin + Magnesium cation + H2O <=> ADP + Orthophosphate + Magnesium protoporphyrin + 2 H+ (R03877, EC 6.6.1.1). Catalysed by magnesium chelatase subunit H: 123051777, 123187682.
Magnesium protoporphyrin <=> Magnesium protoporphyrin monomethyl ester. S-Adenosyl-L-methionine + Magnesium protoporphyrin <=> S-Adenosyl-L-homocysteine + Magnesium protoporphyrin monomethyl ester (R04237, EC 2.1.1.11). Catalysed by magnesium-protoporphyrin O-methyltransferase: 123166960.
Magnesium protoporphyrin monomethyl ester <=> 13(1)-Hydroxy-magnesium-protoporphyrin IX 13-monomethyl ester. Magnesium protoporphyrin monomethyl ester + NADPH + H+ + Oxygen <=> 13(1)-Hydroxy-magnesium-protoporphyrin IX 13-monomethyl ester + NADP+ + H2O (R06265, EC 1.14.13.81). Catalysed by magnesium-protoporphyrin IX monomethyl ester (oxidative) cyclase: 100037649, 123061131, 123078196.
13(1)-Hydroxy-magnesium-protoporphyrin IX 13-monomethyl ester <=> 13(1)-Oxo-magnesium-protoporphyrin IX 13-monomethyl ester. 13(1)-Hydroxy-magnesium-protoporphyrin IX 13-monomethyl ester + NADPH + H+ + Oxygen <=> 13(1)-Oxo-magnesium-protoporphyrin IX 13-monomethyl ester + NADP+ + 2 H2O (R06266, EC 1.14.13.81). Catalysed by magnesium-protoporphyrin IX monomethyl ester (oxidative) cyclase: 100037649, 123061131, 123078196.
13(1)-Oxo-magnesium-protoporphyrin IX 13-monomethyl ester <=> Divinylprotochlorophyllide. 13(1)-Oxo-magnesium-protoporphyrin IX 13-monomethyl ester + NADPH + H+ + Oxygen <=> Divinylprotochlorophyllide + NADP+ + 2 H2O (R06267, EC 1.14.13.81). Catalysed by magnesium-protoporphyrin IX monomethyl ester (oxidative) cyclase: 100037649, 123061131, 123078196.
Heme <=> Heme O. Heme + H2O + trans,trans-Farnesyl diphosphate <=> Heme O + Diphosphate (R07411, EC 2.5.1.141). Catalysed by heme o synthase: 123132076, 123136105, 123143613, 123166069.
Heme O <=> Heme A. Heme O + H2O + 2 Acceptor <=> Heme A + 2 Reduced acceptor (R07412, EC 1.17.99.9). Catalysed by heme a synthase: 123151936, 123160967, 123169072.
3-Phospho-D-glycerate <=> 3-Phospho-D-glyceroyl phosphate. ATP + 3-Phospho-D-glycerate <=> ADP + 3-Phospho-D-glyceroyl phosphate (R01512, EC 2.7.2.3). Catalysed by phosphoglycerate kinase: 123044210, 123119176, 123132578, 123138101, 123144162, 123154557, 123160475, 123166750, 123180934, 123182478, 543279, 543496.
3-Phospho-D-glycerate <=> 3-Phosphonooxypyruvate. 3-Phospho-D-glycerate + NAD+ <=> 3-Phosphonooxypyruvate + NADH + H+ (R01513, EC 1.1.1.95). Catalysed by D-3-phosphoglycerate dehydrogenase / 2-oxoglutarate reductase: 123047083, 123052547, 123054906, 123060717, 123128760, 123149377, 123159608, 123166656, 123181697, 123190747.
L-Serine <=> Pyruvate. L-Serine <=> Pyruvate + Ammonia (R00220, EC 4.3.1.19). Catalysed by threonine dehydratase: 123087098, 123090864, 123096600, 123101145, 123106379, 123119186.
L-Serine <=> O-Phospho-L-serine. O-Phospho-L-serine + H2O <=> L-Serine + Orthophosphate (R00582, EC 3.1.3.3). Catalysed by phosphoserine phosphatase: 123040914, 123048926, 123063666, 123152050, 123160685, 123168806, 123187801.
O-Phospho-L-serine <=> 3-Phosphonooxypyruvate. O-Phospho-L-serine + 2-Oxoglutarate <=> 3-Phosphonooxypyruvate + L-Glutamate (R04173, EC 2.6.1.52). Catalysed by phosphoserine aminotransferase: 123084884, 123093205, 123098468, 123157855.
L-Cystathionine <=> L-Homocysteine. L-Cystathionine + H2O <=> L-Homocysteine + Ammonia + Pyruvate (R01286, EC 4.4.1.13). Catalysed by cysteine-S-conjugate beta-lyase: 123150324, 123160296, 123166424.
2-(2'-Methylthio)ethylmalic acid <=> 3-(2'-Methylthio)ethylmalic acid (R08620, EC 4.2.1.170). Catalysed by 3-isopropylmalate/(R)-2-methylmalate dehydratase large subunit: 123044105, 123131953, 123135973, 123143470.
2-Oxo-5-methylthiopentanoic acid <=> Homomethionine. 2-Oxo-5-methylthiopentanoic acid + L-Amino acid <=> Homomethionine + 2-Oxo acid (R08622, EC 2.6.1.-). Catalysed by branched-chain amino acid aminotransferase: 123046344, 123051635, 123054197, 123085100, 123092890, 123093865, 123098169, 123099089, 123106048, 123127641, 123181598, 123190088.
L-Homocysteine <=> L-Methionine. 5-Methyltetrahydropteroyltri-L-glutamate + L-Homocysteine <=> Tetrahydropteroyltri-L-glutamate + L-Methionine (R04405, EC 2.1.1.14). Catalysed by 5-methyltetrahydropteroyltriglutamate--homocysteine methyltransferase: 123087362, 123090570, 123095612, 123102066, 123110172, 123119218.
L-Homocysteine <=> L-Methionine. S-Methyl-L-methionine + L-Homocysteine <=> 2 L-Methionine (R11063, EC 2.1.1.10). Catalysed by homocysteine S-methyltransferase: 123062208, 123070948, 123074822, 123085147, 123092940, 123098214, 123102264, 123110477, 123119451.
2-Phospho-D-glycerate <=> Phosphoenolpyruvate. 2-Phospho-D-glycerate <=> Phosphoenolpyruvate + H2O (R00658, EC 4.2.1.11). Catalysed by enolase 1/2/3: 123085386, 123087867, 123092649, 123097957, 123101998, 123102003, 123103623, 123110113, 123110114, 123111836, 123119121, 123119125, 123121400, 123149998, 123165975.
2-Phospho-D-glycerate <=> 3-Phospho-D-glycerate (R01518, EC 5.4.2.11, 5.4.2.12). Catalysed by 2,3-bisphosphoglycerate-dependent phosphoglycerate mutase: 123130957, 123138197, 123145455, 123150515, 123157798, 123167143; 2,3-bisphosphoglycerate-independent phosphoglycerate mutase: 123071196, 123076359, 123079556, 123085765, 123092239, 123097577, 543487; 2,3-bisphosphoglycerate-dependent phosphoglycerate mutase: 123132210, 123136245, 123143747.
Ammonia <=> L-Glutamine. L-Glutamine + H2O <=> L-Glutamate + Ammonia (R00256, EC 6.3.5.5). Catalysed by carbamoyl-phosphate synthase large subunit: 123061334, 123069957, 123078414; carbamoyl-phosphate synthase small subunit: 123103246, 123111435, 123120553.
L-Proline <=> (S)-1-Pyrroline-5-carboxylate. L-Proline + NAD+ <=> (S)-1-Pyrroline-5-carboxylate + NADH + H+ (R01248, EC 1.5.1.2). Catalysed by pyrroline-5-carboxylate reductase: 123080685, 606347.
L-Proline <=> (S)-1-Pyrroline-5-carboxylate. L-Proline + NADP+ <=> (S)-1-Pyrroline-5-carboxylate + NADPH + H+ (R01251, EC 1.5.1.2). Catalysed by pyrroline-5-carboxylate reductase: 123080685, 606347.
L-Proline <=> (S)-1-Pyrroline-5-carboxylate. L-Proline + Quinone <=> (S)-1-Pyrroline-5-carboxylate + Hydroquinone (R01253, EC 1.5.5.2). Catalysed by proline dehydrogenase: 123127675, 123181604.
ATP + Glycerol <=> ADP + sn-Glycerol 3-phosphate (R00847, EC 2.7.1.30). Catalysed by glycerol kinase: 101669846, 123047130, 123190794.
Links sn-Glycerol 3-phosphate and Glycerol. sn-Glycerol 3-phosphate + H2O <=> Glycerol + Orthophosphate (R00841, EC 3.1.3.21). Catalysed by (DL)-glycerol-3-phosphatase: 123063494, 123072574, 123080778, 123156717, 123160229, 123168285.
ADP <=> ATP. ATP + H2O <=> ADP + Orthophosphate (R00086, EC 3.6.1.5). Catalysed by apyrase: 123132149, 123136181, 123143692, 123159880; apyrase: 123039956, 123039970, 123043656, 123048210, 123051528, 123076049, 123085755, 123089740, 123089741, 123092247, 123093873, 123097584, 123099094, 123099191, 123106054, 123106157, 123152142, 123161121, 123161973, 123162531, 123166681, 123184231, 123187448.
Links 1-Acylglycerol and Glycerol. 1-Acylglycerol + H2O <=> Glycerol + Fatty acid (R01351, EC 3.1.1.23). Catalysed by acylglycerol lipase: 123044526, 123046081, 123052379, 123053962, 123067638, 123076370, 123086295, 123087073, 123089936, 123090890, 123091727, 123095914, 123096710, 123103262, 123103672, 123111454, 123111899, 123120590, 123121454, 123188234, 123189859.
Links D-Glyceraldehyde and D-Glycerate. D-Glyceraldehyde + NAD+ + H2O <=> D-Glycerate + NADH + H+ (R01752, EC 1.2.1.3). Catalysed by aldehyde dehydrogenase (NAD+): 123046171, 123054052, 123086691, 123090531, 123090535, 123091307, 123096283, 123102835, 123111064, 123120057, 123127862, 123128273, 123137778, 123137781, 123144959, 123144961, 123145386, 123150072, 123155636, 123169885, 123189943; aldehyde dehydrogenase family 7 member A1: 100682438, 123111970, 123121538.
Links Triacylglycerol and 1,2-Diacyl-sn-glycerol. Triacylglycerol + H2O <=> 1,2-Diacyl-sn-glycerol + Fatty acid (R02250, EC 3.1.1.3). Catalysed by TAG lipase / steryl ester hydrolase / phospholipase A2 / LPA acyltransferase: 123062136, 123070859, 123079249, 123105587, 123113897, 123123403.
1,2-Diacyl-sn-glycerol <=> Phosphatidate. Phosphatidate + H2O <=> 1,2-Diacyl-sn-glycerol + Orthophosphate (R02239, EC 3.1.3.4). Catalysed by phosphatidate phosphatase LPIN: 123059257, 123086074, 123092117, 123097443, 123136184, 123182280; diacylglycerol diphosphate phosphatase / phosphatidate phosphatase: 123060000, 123061678, 123064614, 123066295, 123070298, 123073849, 123077031, 123078747, 123088169, 123103475, 123111680, 123114338, 123121199, 123143788, 123147723, 123160207, 123166322, 123170463, 123182922, 123190589.
Phosphatidylserine <=> Phosphatidylethanolamine. Phosphatidylserine <=> Phosphatidylethanolamine + CO2 (R02055, EC 4.1.1.65). Catalysed by phosphatidylserine decarboxylase: 123063514, 123072621, 123080807, 123106115.
Phosphatidylethanolamine <=> Phosphatidate. Phosphatidylethanolamine + H2O <=> Ethanolamine + Phosphatidate (R02051, EC 3.1.4.4). Catalysed by phospholipase D1/2: 123040165, 123049481, 123053030, 123060546, 123065510, 123066312, 123069109, 123077627, 123089555, 123093971, 123099172, 123100595, 123103662, 123104649, 123104906, 123107095, 123108404, 123111887, 123112910, 123114233, 123114460, 123116225, 123121443, 123122430, 123123723, 123123880, 123124853, 123129478, 123130209, 123143052, 123143802, 123147117, 123148175, 123155744, 123163188, 123163195, 123163700, 123163790, 123171299, 123179989, 123180668, 123181388, 123181761, 123182851, 123182923; phospholipase D3/4: 123166778.
Phosphatidate <=> CDP-diacylglycerol. CTP + Phosphatidate <=> Diphosphate + CDP-diacylglycerol (R01799, EC 2.7.7.41). Catalysed by phosphatidate cytidylyltransferase: 123062104, 123070834, 123103438, 123132016, 123136003, 123143552, 123179856, 123185493.
Phosphatidylcholine <=> Phosphatidate. Phosphatidylcholine + H2O <=> Phosphatidate + Choline (R01310, EC 3.1.4.4). Catalysed by phospholipase D1/2: 123040165, 123049481, 123053030, 123060546, 123065510, 123066312, 123069109, 123077627, 123089555, 123093971, 123099172, 123100595, 123103662, 123104649, 123104906, 123107095, 123108404, 123111887, 123112910, 123114233, 123114460, 123116225, 123121443, 123122430, 123123723, 123123880, 123124853, 123129478, 123130209, 123143052, 123143802, 123147117, 123148175, 123155744, 123163188, 123163195, 123163700, 123163790, 123171299, 123179989, 123180668, 123181388, 123181761, 123182851, 123182923; phospholipase D3/4: 123166778.
Phosphatidate <=> 1-Acyl-sn-glycerol 3-phosphate. Phosphatidate + CoA <=> 1-Acyl-sn-glycerol 3-phosphate + Acyl-CoA (R02241, EC 2.3.1.51). Catalysed by 1-acyl-sn-glycerol-3-phosphate acyltransferase: 123047457, 123122704, 123181246; lysocardiolipin and lysophospholipid acyltransferase: 123061531, 123138900, 123182527; lysophospholipid acyltransferase: 123127986, 123137641, 123145083; lysophosphatidic acid acyltransferase / lysophosphatidylinositol acyltransferase: 123102686, 123110863, 123119882; TAG lipase / steryl ester hydrolase / phospholipase A2 / LPA acyltransferase: 123062136, 123070859, 123079249, 123105587, 123113897, 123123403.
Phosphatidylcholine <=> 1,2-Diacyl-sn-glycerol. Phosphatidylcholine + H2O <=> 1,2-Diacyl-sn-glycerol + Choline phosphate (R01312, EC 3.1.4.3). Catalysed by phospholipase C: 123059070, 123060209, 123063476, 123068704, 123072550, 123072552, 123077215, 123080764, 123087354, 123087843, 123090576, 123095619, 123105751, 123114074, 123123572.
1,2-Diacyl-sn-glycerol <=> Phosphatidate. ATP + 1,2-Diacyl-sn-glycerol <=> ADP + Phosphatidate (R02240, EC 2.7.1.107). Catalysed by diacylglycerol kinase (ATP): 123047244, 123053623, 123055040, 123062258, 123071015, 123079389, 123102460, 123102748, 123110637, 123110919, 123119661, 123119972, 123128696, 123130282, 123135030, 123138883, 123145826, 123147173, 123152203, 123156003, 123159740, 123163707, 123170046, 123181820, 123190897.
Links 1,2-Diacyl-sn-glycerol and Triacylglycerol. Phospholipid + 1,2-Diacyl-sn-glycerol <=> Lysophospholipid + Triacylglycerol (R05333, EC 2.3.1.158). Catalysed by phospholipid:diacylglycerol acyltransferase: 123103717, 123111938, 123121495.
Links Triacylglycerol and 1,2-Diacyl-sn-glycerol. Triacylglycerol + CoA <=> 1,2-Diacyl-sn-glycerol + Acyl-CoA (R02251, EC 2.3.1.20). Catalysed by diacylglycerol O-acyltransferase 1: 123041784, 123115703, 123148010, 123160017, 123166926, 123180788; diacylglycerol O-acyltransferase 2, plant: 123083431, 123128175, 123137986, 123145273, 123150693, 123152798, 123160850, 123168385, 123170625, 123183300; diacylglycerol O-acyltransferase 3, plant: 123110872, 123180350, 123190489; diacylglycerol/phytol O-acyltransferase: 123120760.
Links 1,2-Diacyl-sn-glycerol and Sulfoquinovosyldiacylglycerol. UDP-6-sulfoquinovose + 1,2-Diacyl-sn-glycerol <=> Sulfoquinovosyldiacylglycerol + UDP (R06867). Catalysed by sulfoquinovosyltransferase: 123045172, 123053004, 123060024, 123068506, 123085376, 123092663, 123097969, 123188918.
Phosphatidylcholine <=> (9Z,12Z,15Z)-Octadecatrienoic acid. Phosphatidylcholine + H2O <=> 1-Acyl-sn-glycero-3-phosphocholine + (9Z,12Z,15Z)-Octadecatrienoic acid (R07859, EC 3.1.1.4). Catalysed by secretory phospholipase A2: 123087134, 123090827, 123095837; TAG lipase / steryl ester hydrolase / phospholipase A2 / LPA acyltransferase: 123062136, 123070859, 123079249, 123105587, 123113897, 123123403.
Phosphatidylcholine <=> (9Z,12Z,15Z)-Octadecatrienoic acid. Phosphatidylcholine + H2O <=> 2-Acyl-sn-glycero-3-phosphocholine + (9Z,12Z,15Z)-Octadecatrienoic acid (R07860, EC 3.1.1.32). Catalysed by phospholipase A1: 123046437, 123054281, 123104378, 123112660, 123122153, 123190177.
Phosphatidylethanolamine <=> 1,2-Diacyl-sn-glycerol. Phosphatidylethanolamine + H2O <=> 1,2-Diacyl-sn-glycerol + Ethanolamine phosphate (R02052, EC 3.1.4.3). Catalysed by phospholipase C: 123059070, 123060209, 123063476, 123068704, 123072550, 123072552, 123077215, 123080764, 123087354, 123087843, 123090576, 123095619, 123105751, 123114074, 123123572.
Phosphatidyl-N-methylethanolamine <=> Phosphatidyl-N-dimethylethanolamine. S-Adenosyl-L-methionine + Phosphatidyl-N-methylethanolamine <=> S-Adenosyl-L-homocysteine + Phosphatidyl-N-dimethylethanolamine (R03424, EC 2.1.1.71). Catalysed by phosphatidyl-N-methylethanolamine N-methyltransferase: 123127799, 123137450, 123144798.
Phosphatidyl-N-dimethylethanolamine <=> Phosphatidylcholine. S-Adenosyl-L-methionine + Phosphatidyl-N-dimethylethanolamine <=> S-Adenosyl-L-homocysteine + Phosphatidylcholine (R01320, EC 2.1.1.71). Catalysed by phosphatidyl-N-methylethanolamine N-methyltransferase: 123127799, 123137450, 123144798.
Phosphatidylethanolamine <=> 1,2-Diacyl-sn-glycerol. CDP-ethanolamine + 1,2-Diacyl-sn-glycerol <=> CMP + Phosphatidylethanolamine (R02057, EC 2.7.8.1). Catalysed by ethanolaminephosphotransferase: 100415864, 100415883, 123131911, 123135905, 123155757, 123163916.
Phosphatidylserine <=> Phosphatidylethanolamine. Phosphatidylethanolamine + L-Serine <=> Phosphatidylserine + Ethanolamine (R07376, EC 2.7.8.29). Catalysed by phosphatidylserine synthase 2: 123067183, 123068290, 123076842, 123144567, 123182994.
ADP <=> ATP. ATP + NDP <=> ADP + Nucleoside triphosphate (R00331, EC 2.7.4.6). Catalysed by nucleoside-diphosphate kinase: 123052269, 123071123, 123086637, 123091343, 123096316, 123102612, 123115840, 123119794, 123128248, 123150058, 123181661.
L-Ornithine <=> L-Glutamate 5-semialdehyde. L-Ornithine + 2-Oxoglutarate <=> L-Glutamate 5-semialdehyde + L-Glutamate (R00667, EC 2.6.1.13). Catalysed by ornithine--oxo-acid transaminase: 123104911, 123113202, 123122724.
L-Glutamate 5-semialdehyde <=> L-Glutamyl 5-phosphate. L-Glutamate 5-semialdehyde + Orthophosphate + NADP+ <=> L-Glutamyl 5-phosphate + NADPH + H+ (R03313, EC 1.2.1.41). Catalysed by delta-1-pyrroline-5-carboxylate synthetase: 123062592, 123071410, 123079750, 123135734, 123182224, 606368.
N-Acetyl-L-glutamate 5-semialdehyde <=> N-Acetyl-L-glutamate 5-phosphate. N-Acetyl-L-glutamate 5-semialdehyde + Orthophosphate + NADP+ <=> N-Acetyl-L-glutamate 5-phosphate + NADPH + H+ (R03443, EC 1.2.1.38). Catalysed by N-acetyl-gamma-glutamyl-phosphate reductase: 123086820, 123091148, 123096152.
